One subsystem of AGORA 1.03 Aeromonas caviae Ae398, a genome-scale metabolic model of Aeromonas caviae Ae398: 13 reactions and 17 genes.

reaction | equation | compartment | EC | gene rule | PMID
Phosphoacetylglucosamine Mutase | N-acetyl-D-glucosamine 6-phosphate(2-) <=> N-Acetyl-D-glucosamine 1-phosphate | cytosol | 5.4.2.3 | g.3542.peg.3531 | -
UDP-N-Acetylglucosamine Diphosphorylase | N-Acetyl-D-glucosamine 1-phosphate + H+ + UTP => Diphosphate + UDP-N-acetyl-alpha-D-glucosamine(2-) | cytosol | 2.7.7.23 | 878320.4.peg.27 | -
UDP-N-Acetylglucosamine 4-Epimerase | UDP-N-acetyl-alpha-D-glucosamine(2-) <=> UDP-N-acetyl-D-galactosamine(2-) | cytosol | 5.1.3.2, 5.1.3.7 | g.3542.peg.3151 or g.3542.peg.2551 or g.3542.peg.391 | -
UDP-N-acetylglucosamine acyltransferase | (R)-3-Hydroxytetradecanoyl-[acyl-carrier protein] + UDP-N-acetyl-alpha-D-glucosamine(2-) <=> acyl carrier protein + UDP-3-O-(3-hydroxytetradecanoyl)-N-acetylglucosamine | cytosol | 2.3.1.129 | g.3542.peg.457 | -
UDP-N-acetylglucosamine 1-carboxyvinyltransferase (EC 2.5.1.7) | Phosphoenolpyruvate + UDP-N-acetyl-alpha-D-glucosamine(2-) <=> phosphate + UDP-N-acetyl-3-O-(1-carboxyvinyl)-D-glucosamine | cytosol | 2.5.1.7 | g.3542.peg.3392 | -
N-acetylneuraminate synthase | N-acetyl-D-mannosamine + H2O + Phosphoenolpyruvate => N-acetylneuraminate + phosphate | cytosol | - | g.3542.peg.1150 | -
CMP Sialic Acid Synthase | N-acetylneuraminate + CTP => CMP-N-acetyl-beta-neuraminate(2-) + Diphosphate | cytosol | - | g.3542.peg.1886 | -
N-Acetylglucosamine-6-Phosphate Deacetylase | N-acetyl-D-glucosamine 6-phosphate(2-) + H2O => acetate + D-Glucosamine 6-phosphate | cytosol | 3.5.1.25 | g.3542.peg.1178 | -
Glucosamine-6-Phosphate Deaminase | D-Glucosamine 6-phosphate + H2O => D-Fructose 6-phosphate + Ammonium | cytosol | 3.5.99.6 | g.3542.peg.1045 | -
Glutamine-Fructose-6-Phosphate Transaminase | D-Fructose 6-phosphate + L-glutamine => D-Glucosamine 6-phosphate + L-glutamate(1-) | cytosol | 2.6.1.16 | 878320.4.peg.21 | -
Hexosaminidase | N,N-diacetylchitobiose + H2O <=> 2 N-acetyl-D-glucosamine | cytosol | 3.2.1.52 | g.3542.peg.1067 or g.3542.peg.1002 or g.3542.peg.947 | -
CDPglucose 4,6-hydro-lyase | CDPglucose => CDP-4-dehydro-6-deoxy-D-glucose + H2O | cytosol | - | g.3542.peg.3610 | -
Hexokinase (D-Glucosamine:ATP) | ATP + D-Glucosamine => ADP + D-Glucosamine 6-phosphate + H+ | cytosol | 2.7.1.1, 2.7.1.8 | g.3542.peg.2200 | -

Genes: g.3542.peg.3531, g.3542.peg.1150, g.3542.peg.1178, g.3542.peg.1067, g.3542.peg.1002, g.3542.peg.947, g.3542.peg.3610, g.3542.peg.1886, g.3542.peg.1045, 878320.4.peg.21, g.3542.peg.2200, g.3542.peg.3151, g.3542.peg.2551, g.3542.peg.391, g.3542.peg.457, g.3542.peg.3392, 878320.4.peg.27

Subsystem: Aminosugar metabolism